iIA409_Ca_W_Cu (mkulyashov/20ZR_CS_GSM_model_mSystems): Glycolysis / Gluconeogenesis
Organism: an organism or community that the file does not name
13 reactions and 16 genes.
The model file names no subsystems; reactions are grouped by the subsystem or pathway that their identifiers have in BiGG, VMH, KEGG or MetaCyc, so a group may be only a fragment of its pathway.

1. pyruvate dehydrogenase, EC 1.2.1, 1.2.1.51, 1.2.4.1
   NAD+ + coenzyme A + pyruvate → NADH + acetyl-CoA + CO2  (cytosol)
   Genes: MEALZ_1358 and MEALZ_1359

2. glucose-1-phosphate adenylyltransferase, EC 2.7.7.27
   H+ + ATP + alpha-D-glucose 1-phosphate → diphosphate + ADP-alpha-D-glucose  (cytosol)
   Genes: MEALZ_3506

3. pyrophosphate-fructose 6-phosphate 1-phosphotransferase, EC 2.7.1.90
   diphosphate + D-fructose 6-phosphate ⇌ H+ + phosphate + fructose-1,6-bisphosphate  (cytosol)
   Genes: MEALZ_3302

4. fructose-bisphosphate aldolase, EC 4.1.2.13
   fructose-1,6-bisphosphate ⇌ D-glyceraldehyde 3-phosphate + dihydroxyacetone phosphate  (cytosol)
   Genes: MEALZ_3947 or MEALZ_3793

5. triosephosphate isomerase, EC 5.3.1.1
   D-glyceraldehyde 3-phosphate ⇌ dihydroxyacetone phosphate  (cytosol)
   Genes: MEALZ_1811

6. glyceraldehyde-3-phosphate dehydrogenase, EC 1.2.1.12, 1.2.1.59
   phosphate + NAD+ + D-glyceraldehyde 3-phosphate ⇌ H+ + NADH + 1,3-bisphospho-D-glycerate  (cytosol)
   Genes: MEALZ_3079 or MEALZ_0446

7. phosphoglycerate kinase, EC 2.7.2.3
   ADP + 1,3-bisphospho-D-glycerate ⇌ ATP + 3-phospho-D-glycerate  (cytosol)
   Genes: MEALZ_3549

8. phosphoglycerate mutase, EC 5.4.2.1, 5.4.2.11, 5.4.2.12
   3-phospho-D-glycerate ⇌ 2-phospho-D-glycerate  (cytosol)
   Genes: MEALZ_1633

9. enolase, EC 4.2.1.11
   2-phospho-D-glycerate ⇌ H2O + phosphoenolpyruvate  (cytosol)
   Genes: MEALZ_1462

10. pyruvate kinase, EC 2.7.1.40
   2 H+ + ADP + phosphoenolpyruvate ⇌ ATP + pyruvate-A  (cytosol)
   Genes: MEALZ_1860 or MEALZ_3080

11. fructose-bisphosphatase, EC 3.1.3.11
   H2O + fructose-1,6-bisphosphate → phosphate + D-fructose 6-phosphate  (cytosol)
   Genes: MEALZ_2859 Closed in the default model.

12. glucose-6-phosphate isomerase, EC 5.3.1.9
   D-fructose 6-phosphate ⇌ D-glucose 6-phosphate  (cytosol)
   Genes: MEALZ_0104

13. glucose-6-phosphate 1-epimerase, EC 5.1.3.15, 5.3.1.9
   D-glucose 6-phosphate ⇌ alpha-D-glucose 6-phosphate  (cytosol)

Genes: MEALZ_3302, MEALZ_3947, MEALZ_3793, MEALZ_2859, MEALZ_1811, MEALZ_3079, MEALZ_0446, MEALZ_3549, MEALZ_1633, MEALZ_1462, MEALZ_1860, MEALZ_3080, MEALZ_0104, MEALZ_1358, MEALZ_1359, MEALZ_3506